Phenylalanine, tyrosine and tryptophan biosynthesis in Legionella pneumophila subsp. pneumophila ATCC 43290
Subsystem of Path2Models BMID000000141784, a genome-scale metabolic model of Legionella pneumophila subsp. pneumophila ATCC 43290. It holds 27 reactions and 21 genes.
The model assigns no subsystems; reactions are grouped by the KEGG pathway of their KEGG reaction, so a group may be only a fragment of its pathway. Arrows are two-way because the pipeline did not curate directions.

reaction | equation | compartment | EC | gene rule | PMID
L-serine hydro-lyase [adding 1-C-(indol-3-yl)glycerol 3-phosphate; L-tryptophan and glyceraldehyde-3-phosphate-forming] | H2O + D-glyceraldehyde 3-phosphate + L-tryptophan zwitterion ⇌ L-serine + (1S,2R)-1-C-(indol-3-yl)glycerol 3-phosphate(2-) | intracellular | 4.2.1.20 | lp12_1242 or lp12_1243 | -
(1S,2R)-1-C-(indol-3-yl)glycerol 3-phosphate D-glyceraldehyde-3-phosphate-lyase | indole + D-glyceraldehyde 3-phosphate ⇌ (1S,2R)-1-C-(indol-3-yl)glycerol 3-phosphate(2-) | intracellular | 4.1.2.8, 4.2.1.20 | lp12_1243 | -
1-(2-Carboxyphenylamino)-1-deoxy-D-ribulose-5-phosphate carboxy-lyase(cyclizing) | H(+) + 1-(2-carboxylatophenylamino)-1-deoxy-D-ribulose 5-phosphate(3-) ⇌ CO(2) + H2O + (1S,2R)-1-C-(indol-3-yl)glycerol 3-phosphate(2-) | intracellular | 4.1.1.48 | lp12_0855 | -
prephenate hydro-lyase (decarboxylating; phenylpyruvate-forming) | H(+) + prephenate ⇌ CO(2) + H2O + keto-phenylpyruvate | intracellular | 1.3.1.12, 4.2.1.51, 4.2.1.91 | lp12_2524 | -
L-arogenate hydro-lyase (decarboxylating; L-phenylalanine-forming) | H(+) + L-arogenate(1-) ⇌ CO(2) + H2O + L-phenylalanine | intracellular | 4.2.1.51, 4.2.1.91 | lp12_2524 | -
L-Phenylalanine:2-oxoglutarate aminotransferase | 2-oxoglutarate + L-phenylalanine ⇌ keto-phenylpyruvate + L-glutamate | intracellular | 2.6.1.1, 2.6.1.24, 2.6.1.42, 2.6.1.5, 2.6.1.57, 2.6.1.58, 2.6.1.60, 2.6.1.7, 2.6.1.9 | lp12_1179 or lp12_1938 or lp12_0071 | -
L-tyrosine:2-oxoglutarate aminotransferase | 2-oxoglutarate + L-tyrosine zwitterion ⇌ 3-(4-hydroxyphenyl)pyruvate + L-glutamate | intracellular | 2.6.1.1, 2.6.1.5, 2.6.1.57, 2.6.1.9 | lp12_0071 or lp12_1179 or lp12_1938 | -
L-Tyrosine:oxygen oxidoreductase (deaminating) | H(+) + H2O + dioxygen + L-tyrosine zwitterion ⇌ H(+) + NH4(+) + 3-(4-hydroxyphenyl)pyruvate + hydrogen peroxide | intracellular | 1.4.3.2 | lp12_0071 or lp12_1179 or lp12_1938 | -
L-tyrosine:pyruvate aminotransferase | pyruvate + L-tyrosine zwitterion ⇌ 3-(4-hydroxyphenyl)pyruvate + L-alanine zwitterion | intracellular | 2.6.1.58 | lp12_0071 or lp12_1179 or lp12_1938 | -
L-phenylalanine:pyruvate aminotransferase | pyruvate + L-phenylalanine ⇌ keto-phenylpyruvate + L-alanine zwitterion | intracellular | 2.6.1.58 | lp12_0071 or lp12_1179 or lp12_1938 | -
L-phenylalanine:NAD+ oxidoreductase (deaminating) | H2O + NAD(+) + L-phenylalanine ⇌ H(+) + NADH(2-) + NH4(+) + keto-phenylpyruvate | intracellular | 1.4.1.20, 1.4.1.9 | lp12_0071 or lp12_1179 or lp12_1938 | -
shikimate:NAD+ 3-oxidoreductase | H(+) + NADH(2-) + 3-Dehydroshikimate ⇌ shikimate + NAD(+) | intracellular | 1.1.1.-, 1.1.1.25, 1.1.1.282 | lp12_2798 | -
ATP:shikimate 3-phosphotransferase | H(+) + 3-phosphoshikimate + ADP ⇌ ATP + shikimate | intracellular | 2.7.1.71 | lp12_0954 | -
Shikimate:NADP+ 3-oxidoreductase | H(+) + NADPH + 3-Dehydroshikimate ⇌ NADP(+) + shikimate | intracellular | 1.1.1.25, 1.1.1.282 | lp12_2798 | -
Shikimate:pyrroloquinoline-quinone 3-oxidoreductase | 3-Dehydroshikimate + pyrroloquinoline quinol(3-) ⇌ pyrroloquinoline quinone + shikimate | intracellular | 1.1.5.8, 1.1.99.25 | lp12_2798 | -
chorismate pyruvate-lyase (amino-accepting; anthranilate-forming) | H(+) + anthranilate + H2O + pyruvate ⇌ NH4(+) + chorismate(2-) | intracellular | 4.1.3.27 | lp12_0857 or lp12_1672 | -
5-O-(1-Carboxyvinyl)-3-phosphoshikimate phosphate-lyase (chorismate-forming) | chorismate(2-) + phosphate ⇌ 5-O-(1-carboxylatovinyl)-3-phosphonatoshikimate | intracellular | 4.2.3.5 | lp12_2295 | -
Phosphoenolpyruvate:3-phosphoshikimate 5-O-(1-carboxyvinyl)-transferase | 3-phosphoshikimate + phosphoenolpyruvate ⇌ 5-O-(1-carboxylatovinyl)-3-phosphonatoshikimate + phosphate | intracellular | 2.5.1.19 | lp12_1357 | -
Chorismate pyruvate-lyase (amino-accepting) | H(+) + anthranilate + pyruvate + L-glutamate ⇌ chorismate(2-) + L-glutamine zwitterion | intracellular | 4.1.3.27 | lp12_0857 or lp12_1672 | -
L-Phenylalanine:oxygen oxidoreductase (deaminating) | H2O + dioxygen + L-phenylalanine ⇌ NH4(+) + keto-phenylpyruvate + hydrogen peroxide | intracellular | 1.4.3.2 | lp12_0071 or lp12_1179 or lp12_1938 | -
L-Phenylalanine,tetrahydrobiopterin:oxygen oxidoreductase (4-hydroxylating) | 5,6,7,8-tetrahydrobiopterin + dioxygen + L-phenylalanine ⇌ H2O + D-erythro-7,8-dihydrobiopterin + L-tyrosine zwitterion | intracellular | 1.14.16.1 | lp12_2640 | -
L-serine hydro-lyase (adding indole; L-tryptophan-forming) | H2O + L-tryptophan zwitterion ⇌ indole + L-serine | intracellular | 4.2.1.122, 4.2.1.20 | lp12_1242 or lp12_1243 | -
Phosphoenolpyruvate:D-erythrose-4-phosphate C-(1-carboxyvinyl)transferase (phosphate hydrolysing, 2-carboxy-2-oxoethyl-forming) | H2O + D-erythrose 4-phosphate(2-) + phosphoenolpyruvate ⇌ 7-phospho-2-dehydro-3-deoxy-D-arabino-heptonate + phosphate | intracellular | 2.5.1.54, 4.1.2.15 | lp12_0064 or lp12_1968 or lp12_2523 | -
2-Dehydro-3-deoxy-D-arabino-heptonate 7-phosphate phosphate-lyase (cyclyzing) | (-)-3-dehydroquinate + phosphate ⇌ 7-phospho-2-dehydro-3-deoxy-D-arabino-heptonate | intracellular | 4.2.3.4, 4.6.1.3 | lp12_0955 | -
N-(5-Phospho-D-ribosyl)anthranilate:pyrophosphate phosphoribosyl-transferase | anthranilate + 5-phosphoribosyl diphosphate ⇌ diphosphate(3-) + N-(5-phosphonato-beta-D-ribosyl)anthranilate | intracellular | 2.4.2.18 | lp12_0856 | -
N-(5-Phospho-beta-D-ribosyl)anthranilate ketol-isomerase | N-(5-phosphonato-beta-D-ribosyl)anthranilate ⇌ 1-(2-carboxylatophenylamino)-1-deoxy-D-ribulose 5-phosphate(3-) | intracellular | 5.3.1.24 | lp12_1241 | -
3-Dehydroquinate hydro-lyase | H2O + 3-Dehydroshikimate ⇌ (-)-3-dehydroquinate | intracellular | 4.2.1.10 | lp12_0467 | -